One subsystem of No description (dengxiao01/model_contorl), a genome-scale metabolic model of Bradyrhizobium diazoefficiens USDA 110: 4 reactions and 4 genes.
The model file names no subsystems; reactions are grouped by the subsystem or pathway that their identifiers have in BiGG, VMH, KEGG or MetaCyc, so a group may be only a fragment of its pathway.

1. mnxr100737, EC 2.7.1.39
   O-phospho-L-homoserine + H(+) + ADP <=> L-homoserine + ATP  (generic compartment 1)
   Genes: thrB;blr1315

2. mnxr188900, EC 2.3.1.117
   succinyl-CoA + (S)-2,3,4,5-tetrahydrodipicolinate + H2O <=> (S)-2-succinylamino-6-oxoheptanedioate + CoA  (generic compartment 1)
   Genes: dapD;blr8104

3. mnxr97143, EC 5.1.1.7
   meso-2,6-diaminoheptanedioate <=> (2S,6S)-2,6-diaminoheptanedioate  (generic compartment 1)
   Genes: dapF;bll0477

4. mnxr104300, EC 3.5.1.18
   succinate + (2S,6S)-2,6-diaminoheptanedioate <=> N-succinyl-(2S,6S)-2,6-diaminoheptanedioate + H2O  (generic compartment 1)
   Genes: dapE;blr8106

Subsystem: Threonine and Lysine Metabolism